AGORA2 Sarcina nov ERR2230135: Glycerophospholipid metabolism (part 2 of 2)
Organism: Sarcina nov ERR2230135
176 reactions and 21 genes.

90. anteisoheptadecanoyl-CDPdiacylglycerolsn-glycerol-3-phosphate 3-phosphatidyltransferase (PGSAAI17), EC 2.7.8.5
   CDP-1,2-dianteisoheptadecanoylglycerol (14-methyl-hexadecanoyl, anteiso-C17) + Glycerol 3-phosphate => CMP + H+ + Phosphatidylglycerophosphate (14-methyl-hexadecanoyl, anteiso-C17)  (cytosol)
   Genes: ERR2230135.contigs.RAST.CDS.1491
   MetaNetX MNXR28717

91. anteisoheptadecanoyl-Phosphatidylglycerophosphate phosphohydrolase (PGPPAI17), EC 3.1.3.27
   H2O + Phosphatidylglycerophosphate (14-methyl-hexadecanoyl, anteiso-C17) => Phosphatidylglycerol (14-methyl-hexadecanoyl, anteiso-C17) + phosphate  (cytosol)
   Genes: ERR2230135.contigs.RAST.CDS.729
   MetaNetX MNXR28723

92. anteisoheptadecanoyl-CDPdiacylglycerol-serine O-phosphatidyltransferase (PSSAAI17), EC 2.7.8.8
   CDP-1,2-dianteisoheptadecanoylglycerol (14-methyl-hexadecanoyl, anteiso-C17) + L-serine => CMP + H+ + Phosphatidylserine (14-methyl-hexadecanoyl, anteiso-C17)  (cytosol)
   Genes: ERR2230135.contigs.RAST.CDS.1149
   MetaNetX MNXR28684

93. anteisoheptadecanoyl-phosphatidylserine decarboxylase (PSDAI17), EC 4.1.1.65
   H+ + Phosphatidylserine (14-methyl-hexadecanoyl, anteiso-C17) => CO2 + Phosphatidylethanolamine (14-methyl-hexadecanoyl, anteiso-C17)  (cytosol)
   Genes: ERR2230135.contigs.RAST.CDS.967
   MetaNetX MNXR28690

94. isotetradecanoyl-glycerol-3-phosphate O-acyltransferase (G3PATI14), EC 2.3.1.15
   Glycerol 3-phosphate + H+ + fa1coa,Iso-C14:0 CoA Isotetradecanoyl-CoA => 1-isotetradecanoyl-sn-glycerol 3-phosphate (12-methyl-tridecanoyl, iso-C14) + CoA  (cytosol)
   Genes: ERR2230135.contigs.RAST.CDS.1539 and ERR2230135.contigs.RAST.CDS.2524
   MetaNetX MNXR28664

95. isotetradecanoyl-1-acylglycerol-3-phosphate O-acyltransferase (ACOAAGPATI14), EC 2.3.1.51
   1-isotetradecanoyl-sn-glycerol 3-phosphate (12-methyl-tridecanoyl, iso-C14) + fa1coa,Iso-C14:0 CoA Isotetradecanoyl-CoA => CoA + H+ + 1,2-diisotetradecanoyl-sn-glycerol 3-phosphate (12-methyl-tridecanoyl, iso-C14)  (cytosol)
   Genes: ERR2230135.contigs.RAST.CDS.1159 or ERR2230135.contigs.RAST.CDS.2642 or ERR2230135.contigs.RAST.CDS.675
   MetaNetX MNXR28673

96. isotetradecanoyl-phosphatidate cytidylyltransferase (DASYNI14), EC 2.7.7.41
   CTP + H+ + 1,2-diisotetradecanoyl-sn-glycerol 3-phosphate (12-methyl-tridecanoyl, iso-C14) => CDP-1,2-diisotetradecanoylglycerol (12-methyl-tridecanoyl, iso-C14) + Diphosphate  (cytosol)
   Genes: ERR2230135.contigs.RAST.CDS.1513
   MetaNetX MNXR80503

97. isotetradecanoyl-CDPdiacylglycerolsn-glycerol-3-phosphate 3-phosphatidyltransferase (PGSAI14), EC 2.7.8.5
   CDP-1,2-diisotetradecanoylglycerol (12-methyl-tridecanoyl, iso-C14) + Glycerol 3-phosphate => CMP + H+ + Phosphatidylglycerophosphate (12-methyltridecanoyl, iso-C14)  (cytosol)
   Genes: ERR2230135.contigs.RAST.CDS.1491
   MetaNetX MNXR28718

98. isotetradecanoyl-Phosphatidylglycerophosphate phosphohydrolase (PGPPI14), EC 3.1.3.27
   H2O + Phosphatidylglycerophosphate (12-methyltridecanoyl, iso-C14) => Phosphatidylglycerol (12-methyltridecanoyl, iso-C14) + phosphate  (cytosol)
   Genes: ERR2230135.contigs.RAST.CDS.729
   MetaNetX MNXR28724

99. isotetradecanoyl-CDPdiacylglycerol-serine O-phosphatidyltransferase (PSSAI14), EC 2.7.8.8
   CDP-1,2-diisotetradecanoylglycerol (12-methyl-tridecanoyl, iso-C14) + L-serine => CMP + H+ + Phosphatidylserine (12-methyl-tridecanoyl, iso-C14)  (cytosol)
   Genes: ERR2230135.contigs.RAST.CDS.1149
   MetaNetX MNXR28685

100. isotetradecanoyl-phosphatidylserine decarboxylase (PSDI14), EC 4.1.1.65
   H+ + Phosphatidylserine (12-methyl-tridecanoyl, iso-C14) => CO2 + Phosphatidylethanolamine (12-methyl-tridecanoyl, iso-C14)  (cytosol)
   Genes: ERR2230135.contigs.RAST.CDS.967
   MetaNetX MNXR28691

101. isopentadecanoyl-glycerol-3-phosphate O-acyltransferase (G3PATI15), EC 2.3.1.15
   Glycerol 3-phosphate + H+ + fa3coa,Iso-C15:0 CoA Isopentadecanoyl-CoA => 1-isopentadecanoyl-sn-glycerol 3-phosphate (13-methyl-tetradecanoyl, iso-C15) + CoA  (cytosol)
   Genes: ERR2230135.contigs.RAST.CDS.1539 and ERR2230135.contigs.RAST.CDS.2524
   MetaNetX MNXR28665

102. isopentadecanoyl-1-acylglycerol-3-phosphate O-acyltransferase (ACOAAGPATI15), EC 2.3.1.51
   1-isopentadecanoyl-sn-glycerol 3-phosphate (13-methyl-tetradecanoyl, iso-C15) + fa3coa,Iso-C15:0 CoA Isopentadecanoyl-CoA => CoA + H+ + 1,2-diisopentadecanoyl-sn-glycerol 3-phosphate (13-methyl-tetradecanoyl, iso-C15)  (cytosol)
   Genes: ERR2230135.contigs.RAST.CDS.2642 or ERR2230135.contigs.RAST.CDS.1159 or ERR2230135.contigs.RAST.CDS.675
   MetaNetX MNXR28674

103. isopentadecanoyl-phosphatidate cytidylyltransferase (DASYNI15), EC 2.7.7.41
   CTP + H+ + 1,2-diisopentadecanoyl-sn-glycerol 3-phosphate (13-methyl-tetradecanoyl, iso-C15) => CDP-1,2-diisopentadecanoylglycerol (13-methyl-tetradecanoyl, iso-C15) + Diphosphate  (cytosol)
   Genes: ERR2230135.contigs.RAST.CDS.1513
   MetaNetX MNXR80504

104. isopentadecanoyl-CDPdiacylglycerolsn-glycerol-3-phosphate 3-phosphatidyltransferase (PGSAI15), EC 2.7.8.5
   CDP-1,2-diisopentadecanoylglycerol (13-methyl-tetradecanoyl, iso-C15) + Glycerol 3-phosphate => CMP + H+ + Phosphatidylglycerophosphate (13-methyltetradecanoyl, iso-C15)  (cytosol)
   Genes: ERR2230135.contigs.RAST.CDS.1491
   MetaNetX MNXR28719

105. isopentadecanoyl-Phosphatidylglycerophosphate phosphohydrolase (PGPPI15), EC 3.1.3.27
   H2O + Phosphatidylglycerophosphate (13-methyltetradecanoyl, iso-C15) => Phosphatidylglycerol (13-methyltetradecanoyl, iso-C15) + phosphate  (cytosol)
   Genes: ERR2230135.contigs.RAST.CDS.729
   MetaNetX MNXR28725

106. isopentadecanoyl-CDPdiacylglycerol-serine O-phosphatidyltransferase (PSSAI15), EC 2.7.8.8
   CDP-1,2-diisopentadecanoylglycerol (13-methyl-tetradecanoyl, iso-C15) + L-serine => CMP + H+ + Phosphatidylserine (13-methyl-tetradecanoyl, iso-C15)  (cytosol)
   Genes: ERR2230135.contigs.RAST.CDS.1149
   MetaNetX MNXR28686

107. isopentadecanoyl-phosphatidylserine decarboxylase (PSDI15), EC 4.1.1.65
   H+ + Phosphatidylserine (13-methyl-tetradecanoyl, iso-C15) => CO2 + Phosphatidylethanolamine (13-methyl-tetradecanoyl, iso-C15)  (cytosol)
   Genes: ERR2230135.contigs.RAST.CDS.967
   MetaNetX MNXR28692

108. isohexadecanoyl-glycerol-3-phosphate O-acyltransferase (G3PATI16), EC 2.3.1.15
   Glycerol 3-phosphate + H+ + fa6coa,Iso-C16:0 CoA Isohexadecanoyl-CoA => 1-isohexadecanoyl-sn-glycerol 3-phosphate (14-methyl-pentadecanoyl, iso-C16) + CoA  (cytosol)
   Genes: ERR2230135.contigs.RAST.CDS.1539 and ERR2230135.contigs.RAST.CDS.2524
   MetaNetX MNXR28667

109. isohexadecanoyl-1-acylglycerol-3-phosphate O-acyltransferase (ACOAAGPATI16), EC 2.3.1.51
   1-isohexadecanoyl-sn-glycerol 3-phosphate (14-methyl-pentadecanoyl, iso-C16) + fa6coa,Iso-C16:0 CoA Isohexadecanoyl-CoA => CoA + H+ + 1,2-diisohexadecanoyl-sn-glycerol 3-phosphate (14-methyl-pentadecanoyl, iso-C16)  (cytosol)
   Genes: ERR2230135.contigs.RAST.CDS.2642 or ERR2230135.contigs.RAST.CDS.1159 or ERR2230135.contigs.RAST.CDS.675
   MetaNetX MNXR28676

110. isohexadecanoyl-phosphatidate cytidylyltransferase (DASYNI16), EC 2.7.7.41
   CTP + H+ + 1,2-diisohexadecanoyl-sn-glycerol 3-phosphate (14-methyl-pentadecanoyl, iso-C16) => CDP-1,2-diisohexadecanoylglycerol (14-methyl-pentadecanoyl, iso-C16) + Diphosphate  (cytosol)
   Genes: ERR2230135.contigs.RAST.CDS.1513
   MetaNetX MNXR80506

111. isohexadecanoyl-CDPdiacylglycerolsn-glycerol-3-phosphate 3-phosphatidyltransferase (PGSAI16), EC 2.7.8.5
   CDP-1,2-diisohexadecanoylglycerol (14-methyl-pentadecanoyl, iso-C16) + Glycerol 3-phosphate => CMP + H+ + Phosphatidylglycerophosphate (14-methylpentadecanoyl, iso-C16)  (cytosol)
   Genes: ERR2230135.contigs.RAST.CDS.1491
   MetaNetX MNXR28721

112. isohexadecanoyl-Phosphatidylglycerophosphate phosphohydrolase (PGPPI16), EC 3.1.3.27
   H2O + Phosphatidylglycerophosphate (14-methylpentadecanoyl, iso-C16) => Phosphatidylglycerol (14-methylpentadecanoyl, iso-C16) + phosphate  (cytosol)
   Genes: ERR2230135.contigs.RAST.CDS.729
   MetaNetX MNXR28727

113. isohexadecanoyl-CDPdiacylglycerol-serine O-phosphatidyltransferase (PSSAI16), EC 2.7.8.8
   CDP-1,2-diisohexadecanoylglycerol (14-methyl-pentadecanoyl, iso-C16) + L-serine => CMP + H+ + Phosphatidylserine (14-methyl-pentadecanoyl, iso-C16)  (cytosol)
   Genes: ERR2230135.contigs.RAST.CDS.1149
   MetaNetX MNXR28688

114. isohexadecanoyl-phosphatidylserine decarboxylase (PSDI16), EC 4.1.1.65
   H+ + Phosphatidylserine (14-methyl-pentadecanoyl, iso-C16) => CO2 + Phosphatidylethanolamine (14-methyl-pentadecanoyl, iso-C16)  (cytosol)
   Genes: ERR2230135.contigs.RAST.CDS.967
   MetaNetX MNXR28694

115. isoheptadecanoyl-glycerol-3-phosphate O-acyltransferase (G3PATI17), EC 2.3.1.15
   Glycerol 3-phosphate + fa11coa, Iso-C17:0 CoA Isoheptadecanoyl-CoA => 1-isoheptadecanoyl-sn-glycerol 3-phosphate (15-methyl-hexadecanoyl, iso-C17) + CoA  (cytosol)
   Genes: ERR2230135.contigs.RAST.CDS.1539 and ERR2230135.contigs.RAST.CDS.2524
   MetaNetX MNXR28662

116. isoheptadecanoyl-1-acylglycerol-3-phosphate O-acyltransferase (ACOAAGPATI17), EC 2.3.1.51
   1-isoheptadecanoyl-sn-glycerol 3-phosphate (15-methyl-hexadecanoyl, iso-C17) + fa11coa, Iso-C17:0 CoA Isoheptadecanoyl-CoA => CoA + 1,2-diisoheptadecanoyl-sn-glycerol 3-phosphate (15-methyl-hexadecanoyl, iso-C17)  (cytosol)
   Genes: ERR2230135.contigs.RAST.CDS.2642 or ERR2230135.contigs.RAST.CDS.1159 or ERR2230135.contigs.RAST.CDS.675
   MetaNetX MNXR28672

117. isoheptadecanoyl-phosphatidate cytidylyltransferase (DASYNI17), EC 2.7.7.41
   CTP + H+ + 1,2-diisoheptadecanoyl-sn-glycerol 3-phosphate (15-methyl-hexadecanoyl, iso-C17) => CDP-1,2-diisoheptadecanoylglycerol (15-methyl-hexadecanoyl, iso-C17) + Diphosphate  (cytosol)
   Genes: ERR2230135.contigs.RAST.CDS.1513
   MetaNetX MNXR80501

118. isoheptadecanoyl-CDPdiacylglycerolsn-glycerol-3-phosphate 3-phosphatidyltransferase (PGSAI17), EC 2.7.8.5
   CDP-1,2-diisoheptadecanoylglycerol (15-methyl-hexadecanoyl, iso-C17) + Glycerol 3-phosphate => CMP + H+ + Phosphatidylglycerophosphate (15-methyl-hexadecanoyl, iso-C17)  (cytosol)
   Genes: ERR2230135.contigs.RAST.CDS.1491
   MetaNetX MNXR28716

119. isoheptadecanoyl-Phosphatidylglycerophosphate phosphohydrolase (PGPPI17), EC 3.1.3.27
   H2O + Phosphatidylglycerophosphate (15-methyl-hexadecanoyl, iso-C17) => Phosphatidylglycerol (15-methyl-hexadecanoyl, iso-C17) + phosphate  (cytosol)
   Genes: ERR2230135.contigs.RAST.CDS.729
   MetaNetX MNXR28722

120. isoheptadecanoyl-CDPdiacylglycerol-serine O-phosphatidyltransferase (PSSAI17), EC 2.7.8.8
   CDP-1,2-diisoheptadecanoylglycerol (15-methyl-hexadecanoyl, iso-C17) + L-serine => CMP + H+ + Phosphatidylserine (15-methyl-hexadecanoyl, iso-C17)  (cytosol)
   Genes: ERR2230135.contigs.RAST.CDS.1149
   MetaNetX MNXR28683

121. isoheptadecanoyl-phosphatidylserine decarboxylase (PSDI17), EC 4.1.1.65
   H+ + Phosphatidylserine (15-methyl-hexadecanoyl, iso-C17) => CO2 + Phosphatidylethanolamine (15-methyl-hexadecanoyl, iso-C17)  (cytosol)
   Genes: ERR2230135.contigs.RAST.CDS.967
   MetaNetX MNXR28689

122. glycerol-3-phosphate cytidylyltransferase (G3PCT), EC 2.7.7.39
   CTP + Glycerol 3-phosphate + H+ => CDPglycerol + Diphosphate  (cytosol)
   MetaNetX MNXR99874

123. Glycerol-3-Phosphate Dehydrogenase (NAD) (G3PD1), EC 1.1.1.94
   Glycerol 3-phosphate + NAD+ <=> Dihydroxyacetone phosphate + H+ + NADH  (cytosol)
   Genes: ERR2230135.contigs.RAST.CDS.1575
   MetaNetX MNXR2438

124. Alkaline Phosphatase (ALKP), EC 3.1.3.1
   Dihydroxyacetone phosphate + H2O => glycerone + phosphate  (cytosol)
   Genes: ERR2230135.contigs.RAST.CDS.3267 or ERR2230135.contigs.RAST.CDS.3222
   MetaNetX MNXR662

125. glycerol-3-phosphate dehydrogenase (NADP) (G3PD2), EC 1.1.1.94
   Glycerol 3-phosphate + NADP+ => Dihydroxyacetone phosphate + H+ + NADPH  (cytosol)
   Genes: ERR2230135.contigs.RAST.CDS.1575
   Rhea 11099; KEGG R00844; MetaNetX MNXR99877

126. Phosphatidylserine syntase (n-C14:0) (PSSA140), EC 2.7.8.8
   CDP-1,2-ditetradecanoylglycerol + L-serine => CMP + H+ + phosphatidylserine (ditetradecanoyl, n-C14:0)  (cytosol)
   Genes: ERR2230135.contigs.RAST.CDS.1149
   MetaNetX MNXR69813

127. Phosphatidylserine decarboxylase (n-C14:0) (PSD140), EC 4.1.1.65
   H+ + phosphatidylserine (ditetradecanoyl, n-C14:0) => CO2 + phosphatidylethanolamine (ditetradecanoyl, n-C14:0)  (cytosol)
   Genes: ERR2230135.contigs.RAST.CDS.967
   MetaNetX MNXR69802

128. apolipoprotein N acyl transferase (APAT), EC 2.3.1.-
   Acetyl-CoA + H2O + 2,3,4,5-Tetrahydrodipicolinate <=> N Acetyl L 2 amino 6 oxopimelate + CoA  (cytosol)
   Genes: ERR2230135.contigs.RAST.CDS.2003
   MetaNetX MNXR7835

129. diacylglycerol kinase (n-C12:0) (DAGK120), EC 2.7.1.107
   1,2-Diacyl-sn-glycerol (didodecanoyl, n-C12:0) + ATP => ADP + H+ + 1,2-didodecanoyl-sn-glycerol 3-phosphate  (cytosol)
   Genes: ERR2230135.contigs.RAST.CDS.3333
   MetaNetX MNXR94179

130. diacylglycerol kinase (n-C14:0) (DAGK140), EC 2.7.1.107
   1,2-Diacyl-sn-glycerol (ditetradecanoyl, n-C14:0) + ATP => ADP + H+ + 1,2-ditetradecanoyl-sn-glycerol 3-phosphate  (cytosol)
   Genes: ERR2230135.contigs.RAST.CDS.3333
   MetaNetX MNXR94180

131. diacylglycerol kinase (n-C14:1) (DAGK141), EC 2.7.1.107
   1,2-Diacyl-sn-glycerol (ditetradec-7-enoyl, n-C14:1) + ATP => ADP + H+ + 1,2-ditetradec-7-enoyl-sn-glycerol 3-phosphate  (cytosol)
   Genes: ERR2230135.contigs.RAST.CDS.3333
   MetaNetX MNXR94181

132. diacylglycerol kinase (n-C16:0) (DAGK160), EC 2.7.1.107
   1,2-Diacyl-sn-glycerol (dihexadecanoyl, n-C16:0) + ATP => ADP + H+ + 1,2-dihexadecanoyl-sn-glycerol 3-phosphate  (cytosol)
   Genes: ERR2230135.contigs.RAST.CDS.3333
   MetaNetX MNXR82117

133. diacylglycerol kinase (n-C16:1) (DAGK161), EC 2.7.1.107
   1,2-Diacyl-sn-glycerol (dihexadec-9-enoyl, n-C16:1) + ATP => ADP + H+ + 1,2-dihexadec-9-enoyl-sn-glycerol 3-phosphate  (cytosol)
   Genes: ERR2230135.contigs.RAST.CDS.3333
   MetaNetX MNXR94182

134. diacylglycerol kinase (n-C18:0) (DAGK180), EC 2.7.1.107
   1,2-Diacyl-sn-glycerol (dioctadecanoyl, n-C18:0) + ATP => ADP + H+ + 1,2-dioctadecanoyl-sn-glycerol 3-phosphate  (cytosol)
   Genes: ERR2230135.contigs.RAST.CDS.3333
   MetaNetX MNXR94183

135. diacylglycerol kinase (n-C18:1) (DAGK181), EC 2.7.1.107
   1,2-Diacyl-sn-glycerol (dioctadec-11-enoyl, n-C18:1) + ATP => ADP + H+ + 1,2-dioctadec-11-enoyl-sn-glycerol 3-phosphate  (cytosol)
   Genes: ERR2230135.contigs.RAST.CDS.3333
   MetaNetX MNXR94184

136. anteisoheptadecanoyl-Diacylglycerol kinase (IAHDGK), EC 2.7.1.107
   1,2-Dianteisoheptadecanoyl-sn-glycerol + ATP => ADP + H+ + 1,2-dianteisoheptadecanoyl-sn-glycerol 3-phosphate (14-methyl-hexadecanoyl, anteiso-C17)  (cytosol)
   Genes: ERR2230135.contigs.RAST.CDS.3333
   MetaNetX MNXR28711

137. anteisopentadecanoyl-Diacylglycerol kinase (IAPDGK), EC 2.7.1.107
   1,2-Dianteisopentadecanoyl-sn-glycerol + ATP => ADP + H+ + 1,2-dianteisopentadecanoyl-sn-glycerol 3-phosphate (12-methyl-tetradecanoyl, anteiso-C15)  (cytosol)
   Genes: ERR2230135.contigs.RAST.CDS.3333
   MetaNetX MNXR28714

138. isoheptadecanoyl-Diacylglycerol kinase (IHDGK), EC 2.7.1.107
   1,2-Diisoheptadecanoyl-sn-glycerol + ATP => ADP + H+ + 1,2-diisoheptadecanoyl-sn-glycerol 3-phosphate (15-methyl-hexadecanoyl, iso-C17)  (cytosol)
   Genes: ERR2230135.contigs.RAST.CDS.3333
   MetaNetX MNXR28710

139. isohexadecanoyl-Diacylglycerol kinase (IHXDGK), EC 2.7.1.107
   1,2-Diisohexadecanoyl-sn-glycerol + ATP => ADP + H+ + 1,2-diisohexadecanoyl-sn-glycerol 3-phosphate (14-methyl-pentadecanoyl, iso-C16)  (cytosol)
   Genes: ERR2230135.contigs.RAST.CDS.3333
   MetaNetX MNXR28715

140. isopentadecanoyl-Diacylglycerol kinase (IPDGK), EC 2.7.1.107
   1,2-Diisopentadecanoyl-sn-glycerol + ATP => ADP + H+ + 1,2-diisopentadecanoyl-sn-glycerol 3-phosphate (13-methyl-tetradecanoyl, iso-C15)  (cytosol)
   Genes: ERR2230135.contigs.RAST.CDS.3333
   MetaNetX MNXR28713

141. isotetradecanoyl-Diacylglycerol kinase (ITDGK), EC 2.7.1.107
   1,2-Diisotetradecanoyl-sn-glycerol + ATP => ADP + H+ + 1,2-diisotetradecanoyl-sn-glycerol 3-phosphate (12-methyl-tridecanoyl, iso-C14)  (cytosol)
   Genes: ERR2230135.contigs.RAST.CDS.3333
   MetaNetX MNXR28712

142. Lysophospholipase L1 (2-acylglycerophosphoethanolamine, n-C12:0) (LPLIPAL1E120), EC 3.1.1.5
   1-Acyl-sn-glycero-3-phosphoethanolamine (n-C12:0) + H2O => laurate + sn-Glycero-3-phosphoethanolamine + H+  (cytosol)
   Genes: ERR2230135.contigs.RAST.CDS.2751
   MetaNetX MNXR94194

143. Lysophospholipase L1 (2-acylglycerophosphoethanolamine, n-C14:0) (LPLIPAL1E140), EC 3.1.1.5
   1-Acyl-sn-glycero-3-phosphoethanolamine (n-C14:0) + H2O => sn-Glycero-3-phosphoethanolamine + H+ + tetradecanoate (n-C14:0)  (cytosol)
   Genes: ERR2230135.contigs.RAST.CDS.2751
   MetaNetX MNXR3277

144. Lysophospholipase L1 (2-acylglycerophosphoethanolamine, n-C14:1) (LPLIPAL1E141), EC 3.1.1.5
   1-Acyl-sn-glycero-3-phosphoethanolamine (n-C14:1) + H2O => sn-Glycero-3-phosphoethanolamine + H+ + tetradecenoate (n-C14:1)  (cytosol)
   Genes: ERR2230135.contigs.RAST.CDS.2751
   MetaNetX MNXR94195

145. Lysophospholipase L1 (2-acylglycerophosphoethanolamine, n-C16:0) (LPLIPAL1E160), EC 3.1.1.5
   1-Acyl-sn-glycero-3-phosphoethanolamine (n-C16:0) + H2O => sn-Glycero-3-phosphoethanolamine + H+ + Hexadecanoate (n-C16:0)  (cytosol)
   Genes: ERR2230135.contigs.RAST.CDS.2751
   MetaNetX MNXR3279

146. Lysophospholipase L1 (2-acylglycerophosphoethanolamine, n-C16:1) (LPLIPAL1E161), EC 3.1.1.5
   1-Acyl-sn-glycero-3-phosphoethanolamine (n-C16:1) + H2O => sn-Glycero-3-phosphoethanolamine + H+ + Hexadecenoate (n-C16:1)  (cytosol)
   Genes: ERR2230135.contigs.RAST.CDS.2751
   MetaNetX MNXR94196

147. Lysophospholipase L1 (2-acylglycerophosphoethanolamine, n-C18:0) (LPLIPAL1E180), EC 3.1.1.5
   1-Acyl-sn-glycero-3-phosphoethanolamine (n-C18:0) + H2O => sn-Glycero-3-phosphoethanolamine + H+ + octadecanoate (n-C18:0)  (cytosol)
   Genes: ERR2230135.contigs.RAST.CDS.2751
   MetaNetX MNXR80382

148. Lysophospholipase L1 (2-acylglycerophosphoethanolamine, n-C18:1) (LPLIPAL1E181), EC 3.1.1.5
   1-Acyl-sn-glycero-3-phosphoethanolamine (n-C18:1) + H2O => sn-Glycero-3-phosphoethanolamine + H+ + octadecenoate (n-C18:1)  (cytosol)
   Genes: ERR2230135.contigs.RAST.CDS.2751
   MetaNetX MNXR80383

149. Lysophospholipase L1 (2-acylglycerophosphoglycerol, n-C12:0) (LPLIPAL1G120), EC 3.1.1.5
   1-Acyl-sn-glycero-3-phosphoglycerol (n-C12:0) + H2O => laurate + Glycerophosphoglycerol + H+  (cytosol)
   Genes: ERR2230135.contigs.RAST.CDS.2751
   MetaNetX MNXR94197

150. Lysophospholipase L1 (2-acylglycerophosphoglycerol, n-C14:0) (LPLIPAL1G140), EC 3.1.1.5
   1-Acyl-sn-glycero-3-phosphoglycerol (n-C14:0) + H2O => Glycerophosphoglycerol + H+ + tetradecanoate (n-C14:0)  (cytosol)
   Genes: ERR2230135.contigs.RAST.CDS.2751
   MetaNetX MNXR94198

151. Lysophospholipase L1 (2-acylglycerophosphoglycerol, n-C14:1) (LPLIPAL1G141), EC 3.1.1.5
   1-Acyl-sn-glycero-3-phosphoglycerol (n-C14:1) + H2O => Glycerophosphoglycerol + H+ + tetradecenoate (n-C14:1)  (cytosol)
   Genes: ERR2230135.contigs.RAST.CDS.2751
   MetaNetX MNXR94199

152. Lysophospholipase L1 (2-acylglycerophosphoglycerol, n-C16:0) (LPLIPAL1G160), EC 3.1.1.5
   1-Acyl-sn-glycero-3-phosphoglycerol (n-C16:0) + H2O => Glycerophosphoglycerol + H+ + Hexadecanoate (n-C16:0)  (cytosol)
   Genes: ERR2230135.contigs.RAST.CDS.2751
   MetaNetX MNXR94200

153. Lysophospholipase L1 (2-acylglycerophosphoglycerol, n-C16:1) (LPLIPAL1G161), EC 3.1.1.5
   1-Acyl-sn-glycero-3-phosphoglycerol (n-C16:1) + H2O => Glycerophosphoglycerol + H+ + Hexadecenoate (n-C16:1)  (cytosol)
   Genes: ERR2230135.contigs.RAST.CDS.2751
   MetaNetX MNXR94201

154. Lysophospholipase L1 (2-acylglycerophosphoglycerol, n-C18:0) (LPLIPAL1G180), EC 3.1.1.5
   1-Acyl-sn-glycero-3-phosphoglycerol (n-C18:0) + H2O => Glycerophosphoglycerol + H+ + octadecanoate (n-C18:0)  (cytosol)
   Genes: ERR2230135.contigs.RAST.CDS.2751
   MetaNetX MNXR94202

155. Lysophospholipase L1 (2-acylglycerophosphoglycerol, n-C18:1) (LPLIPAL1G181), EC 3.1.1.5
   1-Acyl-sn-glycero-3-phosphoglycerol (n-C18:1) + H2O => Glycerophosphoglycerol + H+ + octadecenoate (n-C18:1)  (cytosol)
   Genes: ERR2230135.contigs.RAST.CDS.2751
   MetaNetX MNXR69346

156. Lysophospholipase L2 (2-acylglycerophosphotidate, n-C12:0) (LPLIPAL2A120), EC 3.1.1.5
   2-dodecanoyl-sn-glycerol 3-phosphate + H2O => laurate + Glycerol 3-phosphate + 2 H+  (cytosol)
   Genes: ERR2230135.contigs.RAST.CDS.2751
   MetaNetX MNXR69347

157. Lysophospholipase L2 (2-acylglycerophosphotidate, n-C14:0) (LPLIPAL2A140), EC 3.1.1.5
   2-tetradecanoyl-sn-glycerol 3-phosphate + H2O => Glycerol 3-phosphate + 2 H+ + tetradecanoate (n-C14:0)  (cytosol)
   Genes: ERR2230135.contigs.RAST.CDS.2751
   MetaNetX MNXR69348

158. Lysophospholipase L2 (2-acylglycerophosphotidate, n-C14:1) (LPLIPAL2A141), EC 3.1.1.5
   2-tetradec-7-enoyl-sn-glycerol 3-phosphate + H2O => Glycerol 3-phosphate + 2 H+ + tetradecenoate (n-C14:1)  (cytosol)
   Genes: ERR2230135.contigs.RAST.CDS.2751
   MetaNetX MNXR69349

159. Lysophospholipase L2 (2-acylglycerophosphotidate, n-C16:0) (LPLIPAL2A160), EC 3.1.1.5
   2-hexadecanoyl-sn-glycerol 3-phosphate + H2O => Glycerol 3-phosphate + 2 H+ + Hexadecanoate (n-C16:0)  (cytosol)
   Genes: ERR2230135.contigs.RAST.CDS.2751
   MetaNetX MNXR83224

160. Lysophospholipase L2 (2-acylglycerophosphotidate, n-C16:1) (LPLIPAL2A161), EC 3.1.1.5
   2-hexadec-9-enoyl-sn-glycerol 3-phosphate + H2O => Glycerol 3-phosphate + 2 H+ + Hexadecenoate (n-C16:1)  (cytosol)
   Genes: ERR2230135.contigs.RAST.CDS.2751
   MetaNetX MNXR80385

161. Lysophospholipase L2 (2-acylglycerophosphotidate, n-C18:0) (LPLIPAL2A180), EC 3.1.1.5
   2-octadecanoyl-sn-glycerol 3-phosphate + H2O => Glycerol 3-phosphate + 2 H+ + octadecanoate (n-C18:0)  (cytosol)
   Genes: ERR2230135.contigs.RAST.CDS.2751
   MetaNetX MNXR83225

162. Lysophospholipase L2 (2-acylglycerophosphotidate, n-C18:1) (LPLIPAL2A181), EC 3.1.1.5
   2-octadec-11-enoyl-sn-glycerol 3-phosphate + H2O => Glycerol 3-phosphate + 2 H+ + octadecenoate (n-C18:1)  (cytosol)
   Genes: ERR2230135.contigs.RAST.CDS.2751
   MetaNetX MNXR69352

163. Lysophospholipase L2 (2-acylglycerophosphoethanolamine, n-C12:0) (LPLIPAL2E120), EC 3.1.1.5
   2-Acyl-sn-glycero-3-phosphoethanolamine (n-C12:0) + H2O => laurate + sn-Glycero-3-phosphoethanolamine + H+  (cytosol)
   Genes: ERR2230135.contigs.RAST.CDS.2751
   MetaNetX MNXR94217

164. Lysophospholipase L2 (2-acylglycerophosphoethanolamine, n-C14:0) (LPLIPAL2E140), EC 3.1.1.5
   2-Acyl-sn-glycero-3-phosphoethanolamine (n-C14:0) + H2O => sn-Glycero-3-phosphoethanolamine + H+ + tetradecanoate (n-C14:0)  (cytosol)
   Genes: ERR2230135.contigs.RAST.CDS.2751
   MetaNetX MNXR3312

165. Lysophospholipase L2 (2-acylglycerophosphoethanolamine, n-C14:1) (LPLIPAL2E141), EC 3.1.1.5
   2-Acyl-sn-glycero-3-phosphoethanolamine (n-C14:1) + H2O => sn-Glycero-3-phosphoethanolamine + H+ + tetradecenoate (n-C14:1)  (cytosol)
   Genes: ERR2230135.contigs.RAST.CDS.2751
   MetaNetX MNXR94218

166. Lysophospholipase L2 (2-acylglycerophosphoethanolamine, n-C16:0) (LPLIPAL2E160), EC 3.1.1.5
   2-Acyl-sn-glycero-3-phosphoethanolamine (n-C16:0) + H2O => sn-Glycero-3-phosphoethanolamine + H+ + Hexadecanoate (n-C16:0)  (cytosol)
   Genes: ERR2230135.contigs.RAST.CDS.2751
   MetaNetX MNXR69370

167. Lysophospholipase L2 (2-acylglycerophosphoethanolamine, n-C16:1) (LPLIPAL2E161), EC 3.1.1.5
   2-Acyl-sn-glycero-3-phosphoethanolamine (n-C16:1) + H2O => sn-Glycero-3-phosphoethanolamine + H+ + Hexadecenoate (n-C16:1)  (cytosol)
   Genes: ERR2230135.contigs.RAST.CDS.2751
   MetaNetX MNXR94219

168. Lysophospholipase L2 (2-acylglycerophosphoethanolamine, n-C18:0) (LPLIPAL2E180), EC 3.1.1.5
   2-Acyl-sn-glycero-3-phosphoethanolamine (n-C18:0) + H2O => sn-Glycero-3-phosphoethanolamine + H+ + octadecanoate (n-C18:0)  (cytosol)
   Genes: ERR2230135.contigs.RAST.CDS.2751
   MetaNetX MNXR69371

169. Lysophospholipase L2 (2-acylglycerophosphoethanolamine, n-C18:1) (LPLIPAL2E181), EC 3.1.1.5
   2-Acyl-sn-glycero-3-phosphoethanolamine (n-C18:1) + H2O => sn-Glycero-3-phosphoethanolamine + H+ + octadecenoate (n-C18:1)  (cytosol)
   Genes: ERR2230135.contigs.RAST.CDS.2751
   MetaNetX MNXR94220

170. Lysophospholipase L2 (2-acylglycerophosphoglycerol, n-C12:0) (LPLIPAL2G120), EC 3.1.1.5
   2-Acyl-sn-glycero-3-phosphoglycerol (n-C12:0) + H2O => laurate + Glycerophosphoglycerol + H+  (cytosol)
   Genes: ERR2230135.contigs.RAST.CDS.2751
   MetaNetX MNXR94221

171. Lysophospholipase L2 (2-acylglycerophosphoglycerol, n-C14:0) (LPLIPAL2G140), EC 3.1.1.5
   2-Acyl-sn-glycero-3-phosphoglycerol (n-C14:0) + H2O => Glycerophosphoglycerol + H+ + tetradecanoate (n-C14:0)  (cytosol)
   Genes: ERR2230135.contigs.RAST.CDS.2751
   MetaNetX MNXR94222

172. Lysophospholipase L2 (2-acylglycerophosphoglycerol, n-C14:1) (LPLIPAL2G141), EC 3.1.1.5
   2-Acyl-sn-glycero-3-phosphoglycerol (n-C14:1) + H2O => Glycerophosphoglycerol + H+ + tetradecenoate (n-C14:1)  (cytosol)
   Genes: ERR2230135.contigs.RAST.CDS.2751
   MetaNetX MNXR94223

173. Lysophospholipase L2 (2-acylglycerophosphoglycerol, n-C16:0) (LPLIPAL2G160), EC 3.1.1.5
   2-Acyl-sn-glycero-3-phosphoglycerol (n-C16:0) + H2O => Glycerophosphoglycerol + H+ + Hexadecanoate (n-C16:0)  (cytosol)
   Genes: ERR2230135.contigs.RAST.CDS.2751
   MetaNetX MNXR94224

174. Lysophospholipase L2 (2-acylglycerophosphoglycerol, n-C16:1) (LPLIPAL2G161), EC 3.1.1.5
   2-Acyl-sn-glycero-3-phosphoglycerol (n-C16:1) + H2O => Glycerophosphoglycerol + H+ + Hexadecenoate (n-C16:1)  (cytosol)
   Genes: ERR2230135.contigs.RAST.CDS.2751
   MetaNetX MNXR94225

175. Lysophospholipase L2 (2-acylglycerophosphoglycerol, n-C18:0) (LPLIPAL2G180), EC 3.1.1.5
   2-Acyl-sn-glycero-3-phosphoglycerol (n-C18:0) + H2O => Glycerophosphoglycerol + H+ + octadecanoate (n-C18:0)  (cytosol)
   Genes: ERR2230135.contigs.RAST.CDS.2751
   MetaNetX MNXR94226

176. Lysophospholipase L2 (2-acylglycerophosphoglycerol, n-C18:1) (LPLIPAL2G181), EC 3.1.1.5
   2-Acyl-sn-glycero-3-phosphoglycerol (n-C18:1) + H2O => Glycerophosphoglycerol + H+ + octadecenoate (n-C18:1)  (cytosol)
   Genes: ERR2230135.contigs.RAST.CDS.2751
   MetaNetX MNXR94227